# Phosphatidylcholine Biosynthesis PC(22:2(13Z,16Z)/20:4(5Z,8Z,11Z,14Z)) (PW152046)

Organism: Bos taurus
Category: Metabolic
Propagated by homology from PW015741

## Description
Phosphatidylcholines (PC) are a class of phospholipids that incorporate a phosphocholine headgroup into a diacylglycerol backbone. They are the most abundant phospholipid in eukaryotic cell membranes and has both structural and signalling roles. In eukaryotes, there exist two phosphatidylcholine biosynthesis pathways: the Kennedy pathway and the methylation pathway. The Kennedy pathway begins with the direct phosphorylation of free choline into phosphocholine followed by conversion into CDP-choline and subsequently phosphatidylcholine. It is the major synthesis route in animals. The methylation pathway involves the 3 successive methylations of phosphatidylethanolamine to form phosphatidylcholine. The first reaction of the Kennedy pathway involves the cytosol-localized enzyme choline/ethanolamine kinase catalyzing the conversion of choline into phosphocholine. Second, choline-phosphate cytidylyltransferase, localized to the endoplasmic reticulum membrane, catalyzes the conversion of phosphocholine to CDP-choline. Last, choline/ethanolaminephosphotransferase catalyzes phosphatidylcholine biosynthesis from CDP-choline. It requires either magnesium or manganese ions as cofactors. A parallel Kennedy pathway forms phosphatidylethanolamine from ethanolamine - the only difference being a different enzyme, ethanolamine-phosphate cytidylyltransferase, catalyzing the second step. Phosphatidylethanolamine is also synthesized from phosphatidylserine in the mitochondrial membrane by phosphatidylserine decarboxylase. Phosphatidylethanolamine funnels into the methylation pathway in which phosphatidylethanolamine N-methyltransferase (PEMT) then catalyzes three sequential N-methylation steps to convert phosphatidylethanolamine to phosphatidylcholine. PEMT uses S-adenosyl-L-methionine as a methyl donor.

## Proteins
Ethanolamine-phosphate cytidylyltransferase (PCYT2, Q5EA75); Phosphatidylethanolamine N-methyltransferase (PEMT, Q7YRH6); Choline-phosphate cytidylyltransferase; Choline/ethanolamine kinase; Choline/EthanolaminePhosphoTransferase

## Genes in the diagram
CHKA, CHPT1

## Metabolites
Adenosine diphosphate; Adenosine triphosphate; Carbon dioxide; CDP-Choline; CDP-ethanolamine; Choline; Cytidine monophosphate; Cytidine triphosphate; DG(22:2(13Z,16Z)/20:4(5Z,8Z,11Z,14Z)/0:0); Ethanolamine; Hydrogen Ion; O-Phosphoethanolamine; PC(22:2(13Z,16Z)/20:4(5Z,8Z,11Z,14Z)); PE(22:2(13Z,16Z)/20:4(5Z,8Z,11Z,14Z)); PE-NMe(22:2(13Z,16Z)/20:4(5Z,8Z,11Z,14Z)); PE-NMe2(22:2(13Z,16Z)/20:4(5Z,8Z,11Z,14Z)); Phosphorylcholine; PS(22:2(13Z,16Z)/20:4(5Z,8Z,11Z,14Z)); Pyrophosphate; S-Adenosylhomocysteine; S-Adenosylmethionine

## Reactions among these elements
1. Ethanolamine + Adenosine triphosphate => O-Phosphoethanolamine + Adenosine diphosphate + Hydrogen Ion; catalyst: Choline/ethanolamine kinase
2. Cytidine triphosphate + O-Phosphoethanolamine => Pyrophosphate + CDP-ethanolamine; catalyst: Ethanolamine-phosphate cytidylyltransferase (PCYT2)
3. CDP-ethanolamine + DG(22:2(13Z,16Z)/20:4(5Z,8Z,11Z,14Z)/0:0) => Cytidine monophosphate + PE(22:2(13Z,16Z)/20:4(5Z,8Z,11Z,14Z)); catalyst: Choline/ethanolaminephosphotransferase
4. S-Adenosylmethionine + PE(22:2(13Z,16Z)/20:4(5Z,8Z,11Z,14Z)) => S-Adenosylhomocysteine + PE-NMe(22:2(13Z,16Z)/20:4(5Z,8Z,11Z,14Z)); catalyst: Phosphatidylethanolamine N-methyltransferase
5. PE-NMe(22:2(13Z,16Z)/20:4(5Z,8Z,11Z,14Z)) + S-Adenosylmethionine => PE-NMe2(22:2(13Z,16Z)/20:4(5Z,8Z,11Z,14Z)) + S-Adenosylhomocysteine; catalyst: Phosphatidylethanolamine N-methyltransferase
6. S-Adenosylmethionine + PE-NMe2(22:2(13Z,16Z)/20:4(5Z,8Z,11Z,14Z)) => S-Adenosylhomocysteine + PC(22:2(13Z,16Z)/20:4(5Z,8Z,11Z,14Z)); catalyst: Phosphatidylethanolamine N-methyltransferase
7. Choline + Adenosine triphosphate => Phosphorylcholine + Adenosine diphosphate; catalyst: Choline/ethanolamine kinase
8. Phosphorylcholine + Cytidine triphosphate + Hydrogen Ion => CDP-Choline + Pyrophosphate; catalyst: Choline-phosphate cytidylyltransferase (PCYT2)
9. CDP-Choline + DG(22:2(13Z,16Z)/20:4(5Z,8Z,11Z,14Z)/0:0) => Cytidine monophosphate + Hydrogen Ion + PC(22:2(13Z,16Z)/20:4(5Z,8Z,11Z,14Z)); catalyst: Choline/ethanolaminephosphotransferase
10. Phosphorylcholine => CDP-Choline; catalyst: Choline-phosphate cytidylyltransferase A (PCYT2)
11. PS(22:2(13Z,16Z)/20:4(5Z,8Z,11Z,14Z)) => PE(22:2(13Z,16Z)/20:4(5Z,8Z,11Z,14Z)) + Carbon dioxide; catalyst: Phosphatidylserine decarboxylase